One subsystem of GCA_000018045.1 (dienerlab/2026_strain_course), a genome-scale metabolic model of an organism or community that the file does not name: 39 reactions and 21 genes.

1. ATP phosphohydrolase (protein-secreting), EC 7.6.2.2
   H2O + ATP → Phosphate + H+ + ADP  (cytosol)
   Genes: CP000822_1_62 or CP000822_1_1599 or CP000822_1_1862 or CP000822_1_1962 or CP000822_1_2248 or CP000822_1_2249 or CP000822_1_2342 or CP000822_1_3231 or CP000822_1_4045

2. ATP:2'-deoxy-5-hydroxymethylcytidine-5'-diphosphate phosphotransferase, EC 2.7.4.6
   ATP + 2'-Deoxy-5-hydroxymethylcytidine-5'-diphosphate ⇌ ADP + 2'-Deoxy-5-hydroxymethylcytidine-5'-triphosphate  (cytosol)
   Genes: CP000822_1_221 or CP000822_1_2217

3. ATP:5-hydroxymethyldeoxycytidylate phosphotransferase, EC 2.7.4.13, 2.7.4.12
   ADP + 2'-Deoxy-5-hydroxymethylcytidine-5'-diphosphate ⇌ H+ + ATP + 5-Hydroxymethyldeoxycytidylate  (cytosol)
   Genes: CP000822_1_1625 or CP000822_1_4239

4. ATP:UDP phosphotransferase, EC 2.7.4.6
   ATP + UDP ⇌ ADP + UTP  (cytosol)
   Genes: CP000822_1_221 or CP000822_1_2217

5. UTP phosphohydrolase, EC 3.6.1.15
   H2O + UTP → Phosphate + H+ + UDP  (cytosol)

6. ATP:GDP phosphotransferase, EC 2.7.4.6
   ATP + GDP ⇌ ADP + GTP  (cytosol)
   Genes: CP000822_1_221 or CP000822_1_2217

7. GTP phosphohydrolase (vesicle-releasing), EC 3.6.1.15
   H2O + GTP → Phosphate + H+ + GDP  (cytosol)

8. Thiamin diphosphate phosphohydrolase, EC 3.6.1.15
   H2O + TPP → Phosphate + 2 H+ + Thiamine phosphate  (cytosol)

9. ATP:(d)GMP phosphotransferase, EC 2.7.4.8
   H+ + ATP + dGMP ⇌ ADP + dGDP  (cytosol)
   Genes: CP000822_1_1625 or CP000822_1_4239

10. ATP:dGDP phosphotransferase, EC 2.7.4.6
   ATP + dGDP ⇌ ADP + dGTP  (cytosol)
   Genes: CP000822_1_221 or CP000822_1_2217

11. nucleoside triphosphate phosphohydrolase, EC 3.6.1.15
   H2O + dGTP → Phosphate + H+ + dGDP  (cytosol)

12. ATP:dUMP phosphotransferase, EC 2.7.4.12, 2.7.4.13, 2.7.4.9
   H+ + ATP + dUMP ⇌ ADP + dUDP  (cytosol)
   Genes: CP000822_1_1625

13. ATP:dUDP phosphotransferase, EC 2.7.4.6
   ATP + dUDP ⇌ ADP + dUTP  (cytosol)
   Genes: CP000822_1_221 or CP000822_1_2217

14. dUTP nucleotidohydrolase, EC 3.6.1.15
   H2O + dUTP → Phosphate + H+ + dUDP  (cytosol)

15. 5,10-Methylenetetrahydrofolate:dUMP C-methyltransferase, EC 2.1.1.45
   5-10-Methylenetetrahydrofolate + dUMP → Dihydrofolate + dTMP  (cytosol)
   Genes: CP000822_1_3490

16. ATP:dTMP phosphotransferase, EC 2.7.4.13, 2.7.4.12
   H+ + ATP + dTMP ⇌ ADP + dTDP  (cytosol)
   Genes: CP000822_1_1625 or CP000822_1_4239

17. ATP:dTDP phosphotransferase, EC 2.7.4.6
   ATP + dTDP ⇌ ADP + TTP  (cytosol)
   Genes: CP000822_1_221 or CP000822_1_2217

18. NUCLEOSIDE-TRIPHOSPHATASE-RXN, EC 3.6.1.15
   H2O + TTP → Phosphate + H+ + dTDP  (cytosol)

19. TMDSf, EC 2.1.1.45
   5-10-Methylenetetrahydrofolate + dUMP + FMNH2 ⇌ H+ + FMN + Tetrahydrofolate + dTMP  (cytosol)
   Genes: CP000822_1_3490

20. ATP:deoxynucleoside-phosphate phosphotransferase, EC 2.7.4.25, 2.7.4.14, 2.7.4.13
   ATP + Deoxynucleoside phosphate ⇌ ADP + Deoxynucleoside diphosphate  (cytosol)
   Genes: CP000822_1_1625 or CP000822_1_1789 or CP000822_1_4239

21. nucleoside-triphosphatase (XTP), EC 3.6.1.15
   H2O + XTP → Phosphate + H+ + XDP  (cytosol)

22. ATP:nucleoside-diphosphate phosphotransferase, EC 2.7.4.6
   ATP + NDP ⇌ ADP + NTP  (cytosol)
   Genes: CP000822_1_221 or CP000822_1_2217

23. NTP phosphohydrolase, EC 3.6.1.15
   H2O + NTP → Phosphate + H+ + NDP  (cytosol)

24. CTP phosphohydrolase, EC 3.6.1.15
   H2O + CTP → Phosphate + H+ + CDP  (cytosol)

25. ATP:CDP phosphotransferase, EC 2.7.4.6
   ATP + CDP ⇌ ADP + CTP  (cytosol)
   Genes: CP000822_1_221 or CP000822_1_2217

26. 2'-Deoxycytidine diphosphate:oxidized-thioredoxin 2'-oxidoreductase, EC 1.17.4.1
   CDP + trdrd → H2O + dCDP + trdox  (cytosol)
   Genes: (CP000822_1_3352 or CP000822_1_454) and (CP000822_1_3353 or CP000822_1_453)

27. dCDP nucleotidohydrolase, EC 3.6.1.9, 3.6.1.12, 3.6.1.65
   H2O + dCDP → Phosphate + 2 H+ + dCMP  (cytosol)
   Genes: CP000822_1_1485 or CP000822_1_3865

28. ATP:dCDP phosphotransferase, EC 2.7.4.6
   ATP + dCDP ⇌ ADP + dCTP  (cytosol)
   Genes: CP000822_1_221 or CP000822_1_2217

29. nucleoside triphosphate phosphohydrolase, EC 3.6.1.15
   H2O + dCTP → Phosphate + H+ + dCDP  (cytosol)

30. 2'-Deoxyribonucleoside diphosphate:oxidized-thioredoxin 2'-oxidoreductase, EC 1.17.4.1
   H2O + trdox + 2'-Deoxyribonucleoside diphosphate ⇌ trdrd + Ribonucleoside diphosphate  (cytosol)
   Genes: (CP000822_1_3352 or CP000822_1_454) and (CP000822_1_3353 or CP000822_1_453)

31. 2'-Deoxyadenosine 5'-diphosphate:oxidized-thioredoxin 2'-oxidoreductase, EC 1.17.4.1
   ADP + trdrd → H2O + dADP + trdox  (cytosol)
   Genes: (CP000822_1_3352 or CP000822_1_454) and (CP000822_1_3353 or CP000822_1_453)

32. ATP:dADP phosphotransferase, EC 2.7.4.6
   ATP + dADP ⇌ ADP + dATP  (cytosol)
   Genes: CP000822_1_221 or CP000822_1_2217

33. nucleoside triphosphate phosphohydrolase, EC 3.6.1.15
   H2O + dATP → Phosphate + H+ + dADP  (cytosol)

34. 2'-Deoxyguanosine 5'-diphosphate:oxidized-thioredoxin 2'-oxidoreductase, EC 1.17.4.1
   GDP + trdrd → H2O + dGDP + trdox  (cytosol)
   Genes: (CP000822_1_3352 or CP000822_1_454) and (CP000822_1_3353 or CP000822_1_453)

35. 2'-Deoxyuridine 5'-diphosphate:oxidized-thioredoxin 2'-oxidoreductase, EC 1.17.4.1
   UDP + trdrd → H2O + dUDP + trdox  (cytosol)
   Genes: (CP000822_1_3352 or CP000822_1_454) and (CP000822_1_3353 or CP000822_1_453)

36. ITP phosphohydrolase, EC 3.6.1.15
   H2O + ITP → Phosphate + H+ + IDP  (cytosol)

37. ATP:IDP phosphotransferase, EC 2.7.4.6
   ATP + IDP ⇌ ADP + ITP  (cytosol)
   Genes: CP000822_1_221 or CP000822_1_2217

38. ATP:dIDP phosphotransferase, EC 2.7.4.6
   ATP + dIDP ⇌ ADP + dITP  (cytosol)
   Genes: CP000822_1_221 or CP000822_1_2217

39. nucleoside-triphosphatase (dITP), EC 3.6.1.15
   H2O + dITP → Phosphate + H+ + dIDP  (cytosol)

Genes: CP000822_1_62, CP000822_1_1599, CP000822_1_1862, CP000822_1_1962, CP000822_1_2248, CP000822_1_2249, CP000822_1_2342, CP000822_1_3231, CP000822_1_4045, CP000822_1_221, CP000822_1_2217, CP000822_1_1625, CP000822_1_4239, CP000822_1_1485, CP000822_1_3865, CP000822_1_3490, CP000822_1_3352, CP000822_1_454, CP000822_1_3353, CP000822_1_453, CP000822_1_1789

Subsystem: pyrimidine deoxyribonucleotides biosynthesis from CTP